Transport in Ruminococcaceae bacterium CPB6
Subsystem of 1572656.0 (lanl/friendlyNets), a genome-scale metabolic model of Ruminococcaceae bacterium CPB6. It holds 88 reactions and 66 genes.
The model file names no subsystems; reactions are grouped by the subsystem or pathway that their identifiers have in BiGG, VMH, KEGG or MetaCyc, so a group may be only a fragment of its pathway.

1. L-methionine R-oxide transport via ABC system (rxn05614_c0)
   L-methionine R-oxide [extracellular space] + H2O [cytosol] + ATP [cytosol] => L-methionine R-oxide [cytosol] + ADP [cytosol] + Phosphate [cytosol] + H+ [cytosol]
   Genes: (WP_086036430.1 or WP_086034899.1) and (WP_086036431.1 or WP_086034900.1)

2. Lead (Pb+2) ABC transporter (rxn10344_c0)
   Pb [cytosol] + H2O [cytosol] + ATP [cytosol] => Pb [extracellular space] + ADP [cytosol] + Phosphate [cytosol] + H+ [cytosol]
   Genes: WP_086035120.1 or WP_086035122.1

3. oligopeptide-transporting ATPase (rxn05542_c0), EC 3.6.3.23, 3.A.1.5.-
   L-alanylglycine [extracellular space] + H2O [cytosol] + ATP [cytosol] => L-alanylglycine [cytosol] + ADP [cytosol] + Phosphate [cytosol] + H+ [cytosol]
   Genes: WP_157658993.1

4. Dipeptide transport via ABC system (ala-thr) (rxn05545_c0), EC 3.A.1.5.-
   ala-L-Thr-L [extracellular space] + H2O [cytosol] + ATP [cytosol] => ala-L-Thr-L [cytosol] + ADP [cytosol] + Phosphate [cytosol] + H+ [cytosol]
   Genes: WP_157658993.1

5. phosphate ABC transporter permease protein (rxn11268_c0)
   PPi [cytosol] + H+ [cytosol] => PPi [extracellular space] + H+ [extracellular space]
   Genes: WP_086036182.1

6. Dipeptide transport via ABC system (ala-glu) (rxn05541_c0), EC 3.A.1.5.-
   ala-L-glu-L [extracellular space] + H2O [cytosol] + ATP [cytosol] => ala-L-glu-L [cytosol] + ADP [cytosol] + Phosphate [cytosol] + H+ [cytosol]
   Genes: WP_157658993.1

7. salicin transport via PEP:Pyr PTS (rxn05647_c0)
   Phosphoenolpyruvate [cytosol] + Salicin [extracellular space] <=> Salicin-6P [cytosol] + Pyruvate [cytosol]
   Genes: (WP_086036433.1 or WP_086034888.1 or WP_086036581.1) and WP_157658980.1

8. D-glucosamine transport via PEP:Pyr PTS (rxn05569_c0)
   GLUM [extracellular space] + Phosphoenolpyruvate [cytosol] <=> D-Glucosamine phosphate [cytosol] + Pyruvate [cytosol]
   Genes: WP_086036433.1 or WP_086034888.1 or WP_086036581.1

9. D-fructose transport via PEP:Pyr PTS (rxn05560_c0)
   D-Fructose [extracellular space] + Phosphoenolpyruvate [cytosol] <=> D-fructose-1-phosphate [cytosol] + Pyruvate [cytosol]
   Genes: WP_086036433.1 or WP_086034888.1 or WP_086036581.1 or WP_086034832.1 or WP_086036686.1 or WP_086034832.1 or WP_086036686.1 or WP_086034832.1 or WP_086036686.1

10. mannitol transport via PEP:Pyr PTS (rxn05617_c0)
   D-Mannitol [extracellular space] + Phosphoenolpyruvate [cytosol] <=> D-mannitol-1-phosphate [cytosol] + Pyruvate [cytosol]
   Genes: WP_086034884.1 or WP_086034886.1 or WP_086036433.1 or WP_086034888.1 or WP_086036581.1 or WP_086034884.1

11. maltose transport via PEP:Pyr PTS (rxn05607_c0)
   Maltose [extracellular space] + Phosphoenolpyruvate [cytosol] <=> maltose-6-phosphate [cytosol] + Pyruvate [cytosol]
   Genes: WP_086034989.1 or WP_086034989.1 or WP_086036433.1 or WP_086034888.1 or WP_086036581.1

12. sucrose transport via PEP:Pyr PTS (rxn05655_c0)
   Sucrose [extracellular space] + Phosphoenolpyruvate [cytosol] <=> 6-Phosphosucrose [cytosol] + Pyruvate [cytosol]
   Genes: WP_086036433.1 or WP_086034888.1 or WP_086036581.1

13. Galactitol transport via PEP:Pyr PTS (rxn05567_c0)
   Dulcose [extracellular space] + Phosphoenolpyruvate [cytosol] <=> Galactitol 1-phosphate [cytosol] + Pyruvate [cytosol]
   Genes: WP_086036433.1 or WP_086034888.1 or WP_086036581.1

14. N-Acetyl-D-glucosamine transport via PEP:Pyr PTS (rxn05485_c0)
   N-Acetyl-D-glucosamine [extracellular space] + Phosphoenolpyruvate [cytosol] <=> Pyruvate [cytosol] + N-Acetyl-D-glucosamine 6-phosphate [cytosol]
   Genes: WP_086036433.1 or WP_086034888.1 or WP_086036581.1

15. arbutin transport via PEP:Pyr PTS (rxn05501_c0)
   Ursin [extracellular space] + Phosphoenolpyruvate [cytosol] <=> Arbutin-6P [cytosol] + Pyruvate [cytosol]
   Genes: (WP_086036433.1 or WP_086034888.1 or WP_086036581.1) and WP_157658980.1

16. D-sorbitol transport via PEP:Pyr PTS (periplasm) (rxn09242_c0)
   Sorbitol [extracellular space] + Phosphoenolpyruvate [cytosol] <=> Sorbitol 6-phosphate [cytosol] + Pyruvate [cytosol]
   Genes: WP_086036433.1 or WP_086034888.1 or WP_086036581.1

17. D-mannose transport via PEP:Pyr PTS (rxn05610_c0)
   D-Mannose [extracellular space] + Phosphoenolpyruvate [cytosol] <=> D-mannose-6-phosphate [cytosol] + Pyruvate [cytosol]
   Genes: WP_086036433.1 or WP_086034888.1 or WP_086036581.1

18. D-glucose transport via PEP:Pyr PTS (rxn05226_c0)
   D-Glucose [extracellular space] + Phosphoenolpyruvate [cytosol] <=> Pyruvate [cytosol] + D-glucose-6-phosphate [cytosol]
   Genes: WP_086034989.1 or WP_086034975.1 or WP_086036433.1 or WP_086034888.1 or WP_086036581.1 or WP_086036619.1 or WP_086034989.1

19. trehalose transport via PEP:Pyr PTS (rxn02005_c0)
   TRHL [extracellular space] + Phosphoenolpyruvate [cytosol] <=> Pyruvate [cytosol] + Trehalose 6-phosphate [cytosol]
   Genes: WP_086035069.1 or WP_086035069.1 or WP_086035069.1 or WP_086036433.1 or WP_086034888.1 or WP_086036581.1

20. N-acetylmuramate transport via PEP:Pyr PTS (periplasm) (rxn08048_c0)
   N-Acetylmuramate [extracellular space] + Phosphoenolpyruvate [cytosol] <=> Pyruvate [cytosol] + MurNAc 6-phosphate [cytosol]
   Genes: WP_086036382.1 or WP_086036382.1

21. Cadmium-translocating P-type ATPase (rxn05516_c0), EC 3.6.3.3, 3.6.3.46, 3.A.3.-.-
   Cd2+ [cytosol] + H2O [cytosol] + ATP [cytosol] => Cd2+ [extracellular space] + ADP [cytosol] + Phosphate [cytosol] + H+ [cytosol]
   Genes: WP_086035120.1 or WP_086035122.1

22. Cob(1)alamin transport via ABC system (periplasm) (rxn08192_c0), EC 3.6.3.33
   Cbl [extracellular space] + H2O [cytosol] + ATP [cytosol] => Cbl [cytosol] + ADP [cytosol] + Phosphate [cytosol] + H+ [cytosol]
   Genes: WP_174193649.1

23. chromate transport out via proton antiport (rxn05526_c0), EC 2.A.51.-.-
   chromate [cytosol] + H+ [extracellular space] <=> chromate [extracellular space] + H+ [cytosol]
   Genes: WP_086036024.1 or WP_086036023.1

24. oligopeptide-transporting ATPase (rxn05539_c0), EC 3.6.3.23, 3.A.1.5.-
   Cys-Gly [extracellular space] + H2O [cytosol] + ATP [cytosol] => Cys-Gly [cytosol] + ADP [cytosol] + Phosphate [cytosol] + H+ [cytosol]
   Genes: WP_157658993.1

25. oligopeptide-transporting ATPase (rxn05535_c0), EC 3.6.3.23, 3.A.1.5.-
   Gly-Met [extracellular space] + H2O [cytosol] + ATP [cytosol] => Gly-Met [cytosol] + ADP [cytosol] + Phosphate [cytosol] + H+ [cytosol]
   Genes: WP_157658993.1

26. phosphate-transporting ATPase (rxn05145_c0), EC 3.6.3.27, 3.A.1.7.-, 7.3.2.1
   Phosphate [extracellular space] + H2O [cytosol] + ATP [cytosol] => ADP [cytosol] + 2 Phosphate [cytosol] + H+ [cytosol]
   Genes: WP_086036823.1 or WP_086034845.1 or WP_086035215.1 or WP_086035402.1 or WP_086035401.1 or WP_086035400.1

27. nonpolar-amino-acid-transporting ATPase (rxn05219_c0), EC 3.6.3.22
   L-Methionine [extracellular space] + H2O [cytosol] + ATP [cytosol] => L-Methionine [cytosol] + ADP [cytosol] + Phosphate [cytosol] + H+ [cytosol]
   Genes: WP_086036891.1 or WP_086034898.1 or ((WP_086036430.1 or WP_086034899.1) and (WP_086036431.1 or WP_086034900.1))

28. zinc transport via ABC system (rxn05150_c0), EC 3.A.1.15.-, 7.2.2.s
   Zn2+ [extracellular space] + H2O [cytosol] + ATP [cytosol] => Zn2+ [cytosol] + ADP [cytosol] + Phosphate [cytosol] + H+ [cytosol]
   Genes: WP_086036361.1

29. oligopeptide-transporting ATPase (rxn05533_c0), EC 3.6.3.23, 3.A.1.5.-
   ala-L-asp-L [extracellular space] + H2O [cytosol] + ATP [cytosol] => ala-L-asp-L [cytosol] + ADP [cytosol] + Phosphate [cytosol] + H+ [cytosol]
   Genes: WP_157658993.1

30. Gly-Phe ABC transporters (rxn12850_c0), EC 3.A.1.5.-
   Gly-Phe [extracellular space] + H2O [cytosol] + ATP [cytosol] => ADP [cytosol] + Phosphate [cytosol] + H+ [cytosol] + Gly-Phe [cytosol]
   Genes: WP_157658993.1

31. spermidine transport via ABC system (rxn05175_c0), EC 3.6.3.31
   Spermidine [extracellular space] + H2O [cytosol] + ATP [cytosol] => Spermidine [cytosol] + ADP [cytosol] + Phosphate [cytosol] + H+ [cytosol]
   Genes: WP_086036890.1 or WP_086036428.1 or WP_086034875.1 or WP_086036426.1 or WP_086036427.1 or WP_086034880.1

32. D-methionine transport via ABC system (rxn05183_c0), EC 7.4.2.j
   D-Methionine [extracellular space] + H2O [cytosol] + ATP [cytosol] => D-Methionine [cytosol] + ADP [cytosol] + Phosphate [cytosol] + H+ [cytosol]
   Genes: (WP_086036430.1 or WP_086034899.1) and (WP_086036431.1 or WP_086034900.1)

33. Gly-Cys ABC transporters (rxn12848_c0), EC 3.A.1.5.-
   Gly-Cys [extracellular space] + H2O [cytosol] + ATP [cytosol] => ADP [cytosol] + Phosphate [cytosol] + H+ [cytosol] + Gly-Cys [cytosol]
   Genes: WP_157658993.1 or WP_086035285.1 or WP_086035284.1

34. putrescine transport via ABC system (rxn05163_c0), EC 3.6.3.31
   Putrescine [extracellular space] + H2O [cytosol] + ATP [cytosol] => Putrescine [cytosol] + ADP [cytosol] + Phosphate [cytosol] + H+ [cytosol]
   Genes: WP_086036890.1 or WP_086036428.1 or WP_086034875.1 or WP_086036426.1 or WP_086036427.1 or WP_086034880.1

35. oligopeptide-transporting ATPase (rxn05547_c0), EC 3.6.3.23, 3.A.1.5.-
   Gly-Gln [extracellular space] + H2O [cytosol] + ATP [cytosol] => ADP [cytosol] + Phosphate [cytosol] + H+ [cytosol] + Gly-Gln [cytosol]
   Genes: WP_157658993.1

36. riboflavin transport in via proton symport (rxn05645_c0)
   Riboflavin [extracellular space] + H+ [extracellular space] <=> H+ [cytosol] + Riboflavin [cytosol]
   Genes: WP_086035245.1

37. ATP phosphohydrolase (disaccharide-importing) (rxn05608_c0), EC 3.6.3.18
   Amylotriose [extracellular space] + H2O [cytosol] + ATP [cytosol] => Amylotriose [cytosol] + ADP [cytosol] + Phosphate [cytosol] + H+ [cytosol]
   Genes: WP_157658905.1

38. iron (II) transport via diffusion (extracellular to periplasm) (rxn08475_c0)
   Fe2+ [cytosol] <=> Fe2+ [extracellular space]
   Genes: WP_086035808.1 or WP_086036051.1 or WP_086035812.1 or WP_086035486.1 or WP_086035866.1

39. Maltose-ABC transport (rxn05170_c0), EC 3.6.3.18, 3.6.3.19, 3.A.1.1.-
   H2O [cytosol] + ATP [cytosol] + Maltose [extracellular space] => ADP [cytosol] + Phosphate [cytosol] + H+ [cytosol] + Maltose [cytosol]
   Genes: WP_157658905.1 or WP_086035392.1 or WP_086035391.1 or WP_086036300.1 or WP_086036863.1 or WP_086036886.1 or WP_086036037.1 or WP_086036298.1

40. Inorganic phosphate transporter (rxn05312_c0), EC 2.A.20.-.-
   Phosphate [cytosol] + H+ [cytosol] => Phosphate [extracellular space] + H+ [extracellular space]
   Genes: WP_086036182.1

41. Gly-Try ABC transporters (rxn12851_c0), EC 3.A.1.5.-
   Gly-Tyr [extracellular space] + H2O [cytosol] + ATP [cytosol] => ADP [cytosol] + Phosphate [cytosol] + H+ [cytosol] + Gly-Tyr [cytosol]
   Genes: WP_157658993.1

42. cobalt (Co+2) transport via diffusion (extracellular to periplasm) (rxn08241_c0)
   Co2+ [cytosol] <=> Co2+ [extracellular space]
   Genes: WP_086036092.1

43. L-methionine S-oxide transport via ABC system (rxn05613_c0)
   L-Methionine S-oxide [extracellular space] + H2O [cytosol] + ATP [cytosol] => L-Methionine S-oxide [cytosol] + ADP [cytosol] + Phosphate [cytosol] + H+ [cytosol]
   Genes: (WP_086036430.1 or WP_086034899.1) and (WP_086036431.1 or WP_086034900.1)

44. Mercury (Hg+2) ABC transporter (periplasm) (rxn08715_c0)
   Hg2+ [cytosol] + H2O [cytosol] + ATP [cytosol] => Hg2+ [extracellular space] + ADP [cytosol] + Phosphate [cytosol] + H+ [cytosol]
   Genes: WP_086035120.1 or WP_086035122.1

45. oligopeptide-transporting ATPase (rxn05544_c0), EC 3.6.3.23, 3.A.1.5.-
   Ala-Leu [extracellular space] + H2O [cytosol] + ATP [cytosol] => ADP [cytosol] + Phosphate [cytosol] + H+ [cytosol] + Ala-Leu [cytosol]
   Genes: WP_157658993.1

46. oligopeptide-transporting ATPase (rxn05537_c0), EC 3.6.3.23
   gly-asp-L [extracellular space] + H2O [cytosol] + ATP [cytosol] => ADP [cytosol] + Phosphate [cytosol] + H+ [cytosol] + gly-asp-L [cytosol]
   Genes: WP_157658993.1

47. monosaccharide-transporting ATPase (rxn05160_c0), EC 3.6.3.17
   D-Ribose [extracellular space] + H2O [cytosol] + ATP [cytosol] => ADP [cytosol] + Phosphate [cytosol] + H+ [cytosol] + D-Ribose [cytosol]
   Genes: WP_157659009.1 or WP_086036011.1 or WP_086036015.1

48. Dipeptide transport via ABC system (gly-pro-L) (rxn05538_c0), EC 3.A.1.5.-
   gly-pro-L [extracellular space] + H2O [cytosol] + ATP [cytosol] => ADP [cytosol] + Phosphate [cytosol] + H+ [cytosol] + gly-pro-L [cytosol]
   Genes: WP_157658993.1

49. maltohexaose transport via ABC system (periplasm) (rxn08869_c0)
   Maltohexaose [extracellular space] + H2O [cytosol] + ATP [cytosol] => ADP [cytosol] + Phosphate [cytosol] + H+ [cytosol] + Maltohexaose [cytosol]
   Genes: WP_157658905.1

50. Gly-Leu ABC transporters (rxn12849_c0), EC 3.A.1.5.-
   Gly-Leu [extracellular space] + H2O [cytosol] + ATP [cytosol] => ADP [cytosol] + Phosphate [cytosol] + H+ [cytosol] + Gly-Leu [cytosol]
   Genes: WP_157658993.1

51. Biotin ABC transporter (rxn05223_c0)
   BIOT [extracellular space] + H2O [cytosol] + ATP [cytosol] => ADP [cytosol] + Phosphate [cytosol] + H+ [cytosol] + BIOT [cytosol]
   Genes: WP_086036761.1

52. potassium transport out via proton antiport (rxn05596_c0), EC 2.A.37.-.-
   K+ [cytosol] + H+ [extracellular space] <=> K+ [extracellular space] + H+ [cytosol]
   Genes: WP_086036351.1 or WP_086036353.1

53. Vitamin ABC transport (rxn05187_c0)
   Vitamin B12 [extracellular space] + H2O [cytosol] + ATP [cytosol] => Vitamin B12 [cytosol] + ADP [cytosol] + Phosphate [cytosol] + H+ [cytosol]
   Genes: WP_174193649.1

54. Dipeptide transport via ABC system (gly-glu) (rxn05534_c0)
   gly-glu-L [extracellular space] + H2O [cytosol] + ATP [cytosol] => ADP [cytosol] + Phosphate [cytosol] + H+ [cytosol] + gly-glu-L [cytosol]
   Genes: WP_157658993.1

55. oligopeptide-transporting ATPase (rxn05540_c0), EC 3.6.3.23, 3.A.1.5.-
   Ala-Gln [extracellular space] + H2O [cytosol] + ATP [cytosol] => ADP [cytosol] + Phosphate [cytosol] + H+ [cytosol] + Ala-Gln [cytosol]
   Genes: WP_157658993.1

56. Uracil permease (rxn05197_c0), EC 2.A.40.-.-
   Uracil [extracellular space] + H+ [extracellular space] <=> H+ [cytosol] + Uracil [cytosol]
   Genes: WP_086035792.1 or WP_086035792.1

57. Dipeptide transport via ABC system (met-ala) (rxn05536_c0), EC 3.A.1.5.-
   met-L-ala-L [extracellular space] + H2O [cytosol] + ATP [cytosol] => ADP [cytosol] + Phosphate [cytosol] + H+ [cytosol] + met-L-ala-L [cytosol]
   Genes: WP_157658993.1

58. Dipeptide transport via ABC system (gly-asn) (rxn05546_c0), EC 3.A.1.5.-
   gly-asn-L [extracellular space] + H2O [cytosol] + ATP [cytosol] => gly-asn-L [cytosol] + ADP [cytosol] + Phosphate [cytosol] + H+ [cytosol]
   Genes: WP_157658993.1

59. oligopeptide-transporting ATPase (rxn05543_c0), EC 3.6.3.23, 3.A.1.5.-
   Ala-His [extracellular space] + H2O [cytosol] + ATP [cytosol] => ADP [cytosol] + Phosphate [cytosol] + H+ [cytosol] + Ala-His [cytosol]
   Genes: WP_157658993.1

60. thiamine transport via ABC system (rxn05177_c0), EC 7.6.2.p
   Thiamin [extracellular space] + H2O [cytosol] + ATP [cytosol] => ADP [cytosol] + Phosphate [cytosol] + H+ [cytosol] + Thiamin [cytosol]
   Genes: WP_086035210.1 or WP_086035212.1 or WP_086035211.1

61. Adenosylcobalamin transport via ABC system (periplasm) (rxn08070_c0), EC 3.6.3.33
   Calomide [extracellular space] + H2O [cytosol] + ATP [cytosol] => Calomide [cytosol] + ADP [cytosol] + Phosphate [cytosol] + H+ [cytosol]
   Genes: WP_174193649.1

62. H2Ot5 (rxn05319_c0)
   H2O [cytosol] => H2O [extracellular space]

63. ATP phosphohydrolase (ferric-ion-transporting) (rxn05195_c0), EC 3.6.3.30, 7.2.2.e
   fe3 [extracellular space] + H2O [cytosol] + ATP [cytosol] => fe3 [cytosol] + ADP [cytosol] + Phosphate [cytosol] + H+ [cytosol]

64. CO2 transporter via diffusion (rxn05467_c0)
   CO2 [extracellular space] <=> CO2 [cytosol]

65. ADNt2r (rxn05318_c0)
   H+ [extracellular space] + Adenosine [extracellular space] => H+ [cytosol] + Adenosine [cytosol]

66. CoA transporter (rxn10832_c0)
   CoA [extracellular space] => CoA [cytosol]

67. calcium transport in/out via proton antiporter (rxn05514_c0), EC 2.A.19.-.-
   Ca2+ [extracellular space] + H+ [cytosol] => Ca2+ [cytosol] + H+ [extracellular space]

68. NMN permease (periplasm) (rxn08995_c0)
   Nicotinamide ribonucleotide [extracellular space] => Nicotinamide ribonucleotide [cytosol]

69. Transport of 7,8-diaminononanoate, extracellular (rxn09689_c0)
   7-8-Diaminononanoate [cytosol] + H+ [cytosol] => H+ [extracellular space] + 7-8-Diaminononanoate [extracellular space]

70. Transport of deoxyadenosine, extracellular (rxn05317_c0)
   H+ [extracellular space] + Deoxyadenosine [extracellular space] => H+ [cytosol] + Deoxyadenosine [cytosol]

71. dTTP reversible uniport (rxn09686_c0)
   TTP [extracellular space] => TTP [cytosol]

72. Heme transport via ABC system (rxn05148_c0)
   H2O [cytosol] + ATP [cytosol] + Heme [extracellular space] => ADP [cytosol] + Phosphate [cytosol] + Heme [cytosol] + H+ [cytosol]

73. L-lysine transport in via proton symport (periplasm) (rxn08854_c0)
   L-Lysine [extracellular space] + H+ [extracellular space] => L-Lysine [cytosol] + H+ [cytosol]

74. NADP transporter (rxn13360_c0)
   NADP [extracellular space] => NADP [cytosol]

75. manganese transport in via proton symport (rxn05618_c0), EC 2.A.55.-.-
   Mn2+ [extracellular space] + H+ [extracellular space] => Mn2+ [cytosol] + H+ [cytosol]

76. Transport of 8-amino-7-oxononanoate, extracellular (rxn09701_c0)
   H+ [extracellular space] + 8-Amino-7-oxononanoate [extracellular space] => H+ [cytosol] + 8-Amino-7-oxononanoate [cytosol]

77. folate transport via proton simport (rxn05255_c0)
   H+ [extracellular space] + Folate [extracellular space] => H+ [cytosol] + Folate [cytosol]

78. 1,2 diacylglycerol transport via flipping (periplasm to cytoplasm, n-C18:0) (rxn07917_c0)
   1,2-Diacyl-sn-glycerol dioctadecanoyl [extracellular space] => 1,2-Diacyl-sn-glycerol dioctadecanoyl [cytosol]

79. 2-Aminoethylphosphonate transport via ABC system (rxn30453_c0)
   H2O [cytosol] + ATP [cytosol] + Ciliatine [extracellular space] => Ciliatine [cytosol] + ADP [cytosol] + Phosphate [cytosol] + H+ [cytosol]

80. Chloride/proton antiport (rxn08233_c0)
   H+ [cytosol] + 2 Cl- [extracellular space] => H+ [extracellular space] + 2 Cl- [cytosol]

81. TRANS-RXNBWI-115525 (rxn29260_c0)
   H+ [cytosol] + fe3 [extracellular space] => H+ [extracellular space] + fe3 [cytosol]

82. Copper transport via ABC system (rxn10481_c0)
   Cu2+ [extracellular space] + H2O [cytosol] + ATP [cytosol] => Cu2+ [cytosol] + ADP [cytosol] + Phosphate [cytosol] + H+ [cytosol]
   Genes: WP_086035120.1 or WP_086035122.1

83. Copper-transporting ATPase (rxn05528_c0), EC 3.6.3.-, 3.6.3.4, 3.A.3.-.-
   H2O [cytosol] + ATP [cytosol] + Cu2+ [cytosol] => ADP [cytosol] + Phosphate [cytosol] + Cu2+ [extracellular space] + H+ [cytosol]
   Genes: WP_086035120.1 or WP_086035122.1

84. magnesium transport in/out via permease (no H+) (rxn05616_c0), EC 1.A.35.-.-
   Mg [cytosol] <=> Mg [extracellular space]
   Genes: WP_086036092.1

85. Mg2+-importing ATPase (rxn08924_c0), EC 3.6.3.2, 7.2.2.m
   H2O [cytosol] + ATP [cytosol] + Mg [extracellular space] => ADP [cytosol] + Phosphate [cytosol] + H+ [cytosol] + Mg [cytosol]

86. magnesium (Mg+2) transport in/out via proton antiport (periplasm) (rxn08921_c0)
   2 H+ [cytosol] + Mg [extracellular space] => 2 H+ [extracellular space] + Mg [cytosol]

87. cytochrome-aa oxidase (2 protons translocated) (rxn14424_c0)
   cytochrome-aa-red [cytosol] + 0.5 O2 [cytosol] + 4 H+ [cytosol] => cytochrome-aa-ox [cytosol] + H2O [cytosol] + 2 H+ [extracellular space]

88. cytochrome-aa reductase (menaquinol: 2 protons) (rxn14423_c0)
   Menaquinol 8 [cytosol] + cytochrome-aa-ox [cytosol] => 2 H+ [extracellular space] + Menaquinone 8 [cytosol] + cytochrome-aa-red [cytosol]

Genes: WP_086036430.1, WP_086034899.1, WP_086036431.1, WP_086034900.1, WP_086035120.1, WP_086035122.1, WP_157658993.1, WP_086036182.1, WP_086036433.1, WP_086034888.1, WP_086036581.1, WP_157658980.1, WP_174193649.1, WP_086034832.1, WP_086036686.1, WP_086034884.1, WP_086034886.1, WP_086036024.1, WP_086036023.1, WP_086034989.1, WP_086036823.1, WP_086034845.1, WP_086035215.1, WP_086035402.1, WP_086035401.1, WP_086035400.1, WP_086036891.1, WP_086034898.1, WP_086036361.1, WP_086036890.1, WP_086036428.1, WP_086034875.1, WP_086036426.1, WP_086036427.1, WP_086034880.1, WP_086035285.1, WP_086035284.1, WP_086035245.1, WP_157658905.1, WP_086035808.1, WP_086036051.1, WP_086035812.1, WP_086035486.1, WP_086035866.1, WP_086035392.1, WP_086035391.1, WP_086036300.1, WP_086036863.1, WP_086036886.1, WP_086036037.1, WP_086036298.1, WP_086036092.1, WP_086034975.1, WP_086036619.1, WP_086035069.1, WP_157659009.1, WP_086036011.1, WP_086036015.1, WP_086036761.1, WP_086036351.1, WP_086036353.1, WP_086035792.1, WP_086035210.1, WP_086035212.1, WP_086035211.1, WP_086036382.1